iML1515_TRBA (SchubertP/DeleteriousGenes): Reactions with no subsystem (part 23 of 92)
Organism: Escherichia coli str. K-12 substr. MG1655
7191 reactions and 153 genes.

reaction | equation | compartment | EC | gene rule | PMID
log reactant concentration of M_nadph_c | 5.70801 ∆rG' for R_ICDHyr + 5.70801 ∆rG' for R_ALDD2y + 5.70801 ∆rG' for R_KARA1 + 5.70801 ∆rG' for R_AGPR + 5.70801 ∆rG' for R_BETALDHy + 5.70801 ∆rG' for R_G3PD2 + 5.70801 ∆rG' for R_ASAD + 5.70801 ∆rG' for R_GND + 5.70801 ∆rG' for R_G6PDH2r + 5.70801 ∆rG' for R_ME2 + 5.70801 ∆rG' for R_HSDy + 5.70801 ∆rG' for R_SSALy + 5.70801 ∆rG' for R_THD2pp + 5.70801 ∆rG' for R_MTHFD + 5.70801 ∆rG' for R_GGGABADr + 5.70801 ∆rG' for R_GLUDy + 5.70801 ∆rG' for R_ALDD3y + 5.70801 ∆rG' for R_ATHRDHr + 5.70801 ∆rG' for R_LSERDHr + 5.70801 ∆rG' for R_DSERDHr + 5.70801 ∆rG' for R_PCNO + 5.70801 ∆rG' for R_QUINDHyi → 5.70801 ∆rG' for R_SHK3Dr + 5.70801 ∆rG' for R_G5SD + 5.70801 ∆rG' for R_APRAUR + 5.70801 ∆rG' for R_GTHOr + 5.70801 ∆rG' for R_KARA2 + 5.70801 ∆rG' for R_GOFUCR + 5.70801 ∆rG' for R_DXPRIi + 5.70801 ∆rG' for R_DKGLCNR2y + 5.70801 ∆rG' for R_2DGULRy + 5.70801 ∆rG' for R_TDPDRR + 5.70801 ∆rG' for R_UAPGR + 5.70801 ∆rG' for R_IDOND2 + 5.70801 ∆rG' for R_HPYRRy + 5.70801 ∆rG' for R_DHDPRy + 5.70801 ∆rG' for R_DKGLCNR1 + 5.70801 ∆rG' for R_NADTRHD + 5.70801 ∆rG' for R_FMNRx2 + 5.70801 ∆rG' for R_P5CR + 5.70801 ∆rG' for R_GMPR + 17.124 ∆rG' for R_SULR + 5.70801 ∆rG' for R_FLVR + 5.70801 ∆rG' for R_NADPHQR2 + 5.70801 ∆rG' for R_NADPHQR3 + 5.70801 ∆rG' for R_NADPHQR4 + 5.70801 ∆rG' for R_PPDOy + 5.70801 ∆rG' for R_GLYCLTDy + 5.70801 ∆rG' for R_DHFR + 5.70801 ∆rG' for R_GLUSy + 5.70801 ∆rG' for R_DPR + 5.70801 ∆rG' for R_ALR2 + 5.70801 ∆rG' for R_LALDO3 + 5.70801 ∆rG' for R_FADRx2 + 5.70801 ∆rG' for R_DHMPTR + 5.70801 ∆rG' for R_MSAR + 5.70801 ∆rG' for R_2DGULRGy + 5.70801 ∆rG' for R_OMPHHXy + 5.70801 ∆rG' for R_13PPDH2 + 5.70801 ∆rG' for R_DHPTDNR + 5.70801 ∆rG' for R_5DGLCNR + 5.70801 ∆rG' for R_TYRL + 5.70801 ∆rG' for R_LCARSyi + 5.70801 ∆rG' for R_OMMBLHXy + 5.70801 ∆rG' for R_OPHHXy + 5.70801 ∆rG' for R_PACCOAE | cytosol | - | - | -
log reactant concentration of M_nadp_c | 5.70801 ∆rG' for R_SHK3Dr + 5.70801 ∆rG' for R_G5SD + 5.70801 ∆rG' for R_APRAUR + 5.70801 ∆rG' for R_GTHOr + 5.70801 ∆rG' for R_KARA2 + 5.70801 ∆rG' for R_NADK + 5.70801 ∆rG' for R_GOFUCR + 5.70801 ∆rG' for R_DXPRIi + 5.70801 ∆rG' for R_DKGLCNR2y + 5.70801 ∆rG' for R_2DGULRy + 5.70801 ∆rG' for R_TDPDRR + 5.70801 ∆rG' for R_UAPGR + 5.70801 ∆rG' for R_IDOND2 + 5.70801 ∆rG' for R_HPYRRy + 5.70801 ∆rG' for R_DHDPRy + 5.70801 ∆rG' for R_DKGLCNR1 + 5.70801 ∆rG' for R_NADTRHD + 5.70801 ∆rG' for R_FMNRx2 + 5.70801 ∆rG' for R_P5CR + 5.70801 ∆rG' for R_GMPR + 17.124 ∆rG' for R_SULR + 5.70801 ∆rG' for R_FLVR + 5.70801 ∆rG' for R_NADPHQR2 + 5.70801 ∆rG' for R_NADPHQR3 + 5.70801 ∆rG' for R_NADPHQR4 + 5.70801 ∆rG' for R_PPDOy + 5.70801 ∆rG' for R_GLYCLTDy + 5.70801 ∆rG' for R_DHFR + 5.70801 ∆rG' for R_GLUSy + 5.70801 ∆rG' for R_DPR + 5.70801 ∆rG' for R_ALR2 + 5.70801 ∆rG' for R_LALDO3 + 5.70801 ∆rG' for R_FADRx2 + 5.70801 ∆rG' for R_DHMPTR + 5.70801 ∆rG' for R_MSAR + 5.70801 ∆rG' for R_2DGULRGy + 5.70801 ∆rG' for R_OMPHHXy + 5.70801 ∆rG' for R_13PPDH2 + 5.70801 ∆rG' for R_DHPTDNR + 5.70801 ∆rG' for R_5DGLCNR + 5.70801 ∆rG' for R_TYRL + 5.70801 ∆rG' for R_LCARSyi + 5.70801 ∆rG' for R_OMMBLHXy + 5.70801 ∆rG' for R_OPHHXy + 5.70801 ∆rG' for R_PACCOAE → 5.70801 ∆rG' for R_ICDHyr + 5.70801 ∆rG' for R_ALDD2y + 5.70801 ∆rG' for R_KARA1 + 5.70801 ∆rG' for R_AGPR + 5.70801 ∆rG' for R_BETALDHy + 5.70801 ∆rG' for R_G3PD2 + 5.70801 ∆rG' for R_ASAD + 5.70801 ∆rG' for R_GND + 5.70801 ∆rG' for R_G6PDH2r + 5.70801 ∆rG' for R_ME2 + 5.70801 ∆rG' for R_HSDy + 5.70801 ∆rG' for R_SSALy + 5.70801 ∆rG' for R_THD2pp + 5.70801 ∆rG' for R_MTHFD + 5.70801 ∆rG' for R_GGGABADr + 5.70801 ∆rG' for R_GLUDy + 5.70801 ∆rG' for R_NADPPPS + 5.70801 ∆rG' for R_ALDD3y + 5.70801 ∆rG' for R_ATHRDHr + 5.70801 ∆rG' for R_LSERDHr + 5.70801 ∆rG' for R_DSERDHr + 5.70801 ∆rG' for R_PCNO + 5.70801 ∆rG' for R_QUINDHyi | cytosol | - | - | -
log reactant concentration of M_acg5p_c | 5.70801 ∆rG' for R_AGPR + 5.70801 ∆rG' for R_ACGK → | cytosol | - | - | -
log reactant concentration of M_ac_c | 5.70801 ∆rG' for R_POX + 5.70801 ∆rG' for R_ALDD2y + 5.70801 ∆rG' for R_CITL + 5.70801 ∆rG' for R_ACACCT + 5.70801 ∆rG' for R_BUTCT + 5.70801 ∆rG' for R_ACODA + 5.70801 ∆rG' for R_AGDC + 5.70801 ∆rG' for R_UHGADA + 5.70801 ∆rG' for R_CYSS + 5.70801 ∆rG' for R_ACt2rpp + 5.70801 ∆rG' for R_HXCT + 5.70801 ∆rG' for R_ACOXT → 5.70801 ∆rG' for R_ACS + 5.70801 ∆rG' for R_ACKr | cytosol | - | - | -
log reactant concentration of M_adp_c | 5.70801 ∆rG' for R_NDPK5 + 5.70801 ∆rG' for R_NDPK6 + 5.70801 ∆rG' for R_NDPK8 + 5.70801 ∆rG' for R_PPCK + 5.70801 ∆rG' for R_RBFK + 5.70801 ∆rG' for R_XYLK + 5.70801 ∆rG' for R_RBK + 5.70801 ∆rG' for R_GLYK + 5.70801 ∆rG' for R_PFK_3 + 5.70801 ∆rG' for R_ACKr + 5.70801 ∆rG' for R_TDSK + 5.70801 ∆rG' for R_PGK + 5.70801 ∆rG' for R_URIK1 + 5.70801 ∆rG' for R_CYTDK1 + 5.70801 ∆rG' for R_TMDK1 + 5.70801 ∆rG' for R_ADK4 + 5.70801 ∆rG' for R_INSK + 5.70801 ∆rG' for R_PYDXNK + 5.70801 ∆rG' for R_HEX4 + 5.70801 ∆rG' for R_HMPK1 + 5.70801 ∆rG' for R_ACCOAC + 5.70801 ∆rG' for R_NADK + 5.70801 ∆rG' for R_RBK_L1 + 5.70801 ∆rG' for R_CDPMEK + 5.70801 ∆rG' for R_DDGLK + 5.70801 ∆rG' for R_PYDXK + 5.70801 ∆rG' for R_HEX7 + 5.70801 ∆rG' for R_PFK_2 + 5.70801 ∆rG' for R_UMPK + 5.70801 ∆rG' for R_DURIK1 + 5.70801 ∆rG' for R_CTPS2 + 5.70801 ∆rG' for R_NDPK7 + 11.416 ∆rG' for R_ADK1 + 5.70801 ∆rG' for R_NDPK2 + 5.70801 ∆rG' for R_NDPK3 + 5.70801 ∆rG' for R_NDPK4 + 5.70801 ∆rG' for R_PNTK + 5.70801 ∆rG' for R_DPCOAK + 5.70801 ∆rG' for R_HETZK + 5.70801 ∆rG' for R_HSK + 5.70801 ∆rG' for R_GSPMDS + 5.70801 ∆rG' for R_DGK1 + 5.70801 ∆rG' for R_DTMPK + 5.70801 ∆rG' for R_NDPK1 + 5.70801 ∆rG' for R_FRUK + 5.70801 ∆rG' for R_FCLK + 5.70801 ∆rG' for R_GSNK + 5.70801 ∆rG' for R_ACCOAL + 5.70801 ∆rG' for R_UAAGDS + 5.70801 ∆rG' for R_UAMAS + 5.70801 ∆rG' for R_UAMAGS + 5.70801 ∆rG' for R_UGMDDS + 5.70801 ∆rG' for R_DBTS + 5.70801 ∆rG' for R_AMANK + 5.70801 ∆rG' for R_GART + 5.70801 ∆rG' for R_GLUCYS + 5.70801 ∆rG' for R_ASPK + 5.70801 ∆rG' for R_TMPK + 5.70801 ∆rG' for R_DXYLK + 5.70801 ∆rG' for R_GLYCK2 + 5.70801 ∆rG' for R_CBMKr + 5.70801 ∆rG' for R_PRAGSr + 5.70801 ∆rG' for R_PRFGS + 11.416 ∆rG' for R_AP4AH + 5.70801 ∆rG' for R_AP5AH + 5.70801 ∆rG' for R_AIRC2 + 5.70801 ∆rG' for R_HEX1 + 11.416 ∆rG' for R_CBPS + 5.70801 ∆rG' for R_GLU5K + 5.70801 ∆rG' for R_TMK + 5.70801 ∆rG' for R_PMPK + 5.70801 ∆rG' for R_ADK3 + 5.70801 ∆rG' for R_ADSK + 5.70801 ∆rG' for R_SULabcpp + 5.70801 ∆rG' for R_TSULabcpp + 5.70801 ∆rG' for R_DDGALK + 5.70801 ∆rG' for R_TAURabcpp + 5.70801 ∆rG' for R_THMabcpp + 5.70801 ∆rG' for R_THRabcpp + 5.70801 ∆rG' for R_VALabcpp + 5.70801 ∆rG' for R_XYLabcpp + 5.70801 ∆rG' for R_GMHEPK + 5.70801 ∆rG' for R_CYTK1 + 5.70801 ∆rG' for R_DAPabcpp + 5.70801 ∆rG' for R_ARGabcpp + 5.70801 ∆rG' for R_ALAabcpp + 5.70801 ∆rG' for R_ALLabcpp + 5.70801 ∆rG' for R_ARBabcpp + 5.70801 ∆rG' for R_CYTK2 + 5.70801 ∆rG' for R_ASPabcpp + 5.70801 ∆rG' for R_GK1 + 5.70801 ∆rG' for R_DHFS + 5.70801 ∆rG' for R_CHLabcpp + 5.70801 ∆rG' for R_FE2abcpp + 5.70801 ∆rG' for R_CYSabcpp + 5.70801 ∆rG' for R_ACGAMK + 5.70801 ∆rG' for R_CYSabc2pp + 5.70801 ∆rG' for R_BUTSO3abcpp + 5.70801 ∆rG' for R_ETHSO3abcpp + 5.70801 ∆rG' for R_PRASCSi + 5.70801 ∆rG' for R_FRULYSK + 5.70801 ∆rG' for R_SULFACabcpp + 5.70801 ∆rG' for R_LIPAabcpp + 5.70801 ∆rG' for R_LIPACabcpp + 5.70801 ∆rG' for R_HEPT4 + 5.70801 ∆rG' for R_ISETACabcpp + 5.70801 ∆rG' for R_MSO3abcpp + 5.70801 ∆rG' for R_3PEPTabcpp + 5.70801 ∆rG' for R_4PEPTabcpp + 5.70801 ∆rG' for R_R1PK + 5.70801 ∆rG' for R_R15BPK + 5.70801 ∆rG' for R_LEUabcpp + 5.70801 ∆rG' for R_MALTabcpp + 5.70801 ∆rG' for R_MALTHXabcpp + 5.70801 ∆rG' for R_MALTPTabcpp + 5.70801 ∆rG' for R_MALTTRabcpp + 5.70801 ∆rG' for R_MALTTTRabcpp + 5.70801 ∆rG' for R_METabcpp + 5.70801 ∆rG' for R_GGPTRCS + 5.70801 ∆rG' for R_3KGK + 5.70801 ∆rG' for R_ORNabcpp + 5.70801 ∆rG' for R_PIuabcpp + 5.70801 ∆rG' for R_METDabcpp + 5.70801 ∆rG' for R_ILEabcpp + 5.70801 ∆rG' for R_PROabcpp + 5.70801 ∆rG' for R_PTRCabcpp + 5.70801 ∆rG' for R_CRNabcpp + 5.70801 ∆rG' for R_CRNDabcpp + 5.70801 ∆rG' for R_ALLK + 5.70801 ∆rG' for R_RIBabcpp + 5.70801 ∆rG' for R_GLYBabcpp + 5.70801 ∆rG' for R_GLNabcpp + 5.70801 ∆rG' for R_GLUabcpp + 5.70801 ∆rG' for R_HISabcpp + 5.70801 ∆rG' for R_ACGK + 5.70801 ∆rG' for R_LYSabcpp + 5.70801 ∆rG' for R_GNK + 5.70801 ∆rG' for R_RMK + 5.70801 ∆rG' for R_GLYC3Pabcpp + 5.70801 ∆rG' for R_SPMDabcpp + 5.70801 ∆rG' for R_ATPM + 5.70801 ∆rG' for R_NAMNPP + 5.70801 ∆rG' for R_GALabcpp + 5.70801 ∆rG' for R_ANHMK + 5.70801 ∆rG' for R_SHKK + 5.70801 ∆rG' for R_PPK + 5.70801 ∆rG' for R_DADK + 5.70801 ∆rG' for R_GLNS + 5.70801 ∆rG' for R_GTHS + 5.70801 ∆rG' for R_HEPT1 + 5.70801 ∆rG' for R_HEPT2 + 5.70801 ∆rG' for R_ALAALAr + 5.70801 ∆rG' for R_CYSDabcpp + 5.70801 ∆rG' for R_ADNK1 + 5.70801 ∆rG' for R_GLCabcpp + 5.70801 ∆rG' for R_HEPK1 + 5.70801 ∆rG' for R_HEPT3 + 5.70801 ∆rG' for R_HEPK2 + 5.70801 ∆rG' for R_SUCOAS + 5.70801 ∆rG' for R_NTP1 + 5.70801 ∆rG' for R_PRAIS + 5.70801 ∆rG' for R_GALKr + 5.70801 ∆rG' for R_G3PGabcpp + 5.70801 ∆rG' for R_G3PIabcpp + 5.70801 ∆rG' for R_G3PSabcpp + 5.70801 ∆rG' for R_PG161abcpp + 5.70801 ∆rG' for R_PGP120abcpp + 5.70801 ∆rG' for R_PGP161abcpp + 5.70801 ∆rG' for R_PGP181abcpp + 5.70801 ∆rG' for R_PA120abcpp + 5.70801 ∆rG' for R_PA160abcpp + 5.70801 ∆rG' for R_ALAALAabcpp + 5.70801 ∆rG' for R_G3PEabcpp + 5.70801 ∆rG' for R_G3PCabcpp + 5.70801 ∆rG' for R_PA181abcpp + 5.70801 ∆rG' for R_PROGLYabcpp + 5.70801 ∆rG' for R_GTHRDabcpp + 5.70801 ∆rG' for R_PG160abcpp + 5.70801 ∆rG' for R_PGP140abcpp + 5.70801 ∆rG' for R_PFK + 5.70801 ∆rG' for R_GLYCK + 5.70801 ∆rG' for R_PYDAMK + 5.70801 ∆rG' for R_K2L4Aabcpp + 5.70801 ∆rG' for R_DAGK120 + 5.70801 ∆rG' for R_COLIPAabcpp + 5.70801 ∆rG' for R_PE141abcpp + 5.70801 ∆rG' for R_PE160abcpp + 5.70801 ∆rG' for R_PE161abcpp + 5.70801 ∆rG' for R_PG140abcpp + 5.70801 ∆rG' for R_PG141abcpp + 5.70801 ∆rG' for R_PG180abcpp + 5.70801 ∆rG' for R_PG181abcpp + 5.70801 ∆rG' for R_PGP141abcpp + 5.70801 ∆rG' for R_PGP160abcpp + 5.70801 ∆rG' for R_PGP180abcpp + 5.70801 ∆rG' for R_PA140abcpp + 5.70801 ∆rG' for R_PG120abcpp + 5.70801 ∆rG' for R_PE140abcpp + 5.70801 ∆rG' for R_PA141abcpp + 5.70801 ∆rG' for R_DAGK140 + 5.70801 ∆rG' for R_DAGK160 + 5.70801 ∆rG' for R_DAGK141 + 5.70801 ∆rG' for R_DAGK161 + 5.70801 ∆rG' for R_PA161abcpp + 5.70801 ∆rG' for R_PA180abcpp + 5.70801 ∆rG' for R_PE120abcpp + 5.70801 ∆rG' for R_PE180abcpp + 5.70801 ∆rG' for R_CGLYabcpp + 5.70801 ∆rG' for R_DAGK180 + 5.70801 ∆rG' for R_DAGK181 + 5.70801 ∆rG' for R_PE181abcpp + 5.70801 ∆rG' for R_GTHRDabc2pp + 11.416 ∆rG' for R_OMMBLHX3 + 5.70801 ∆rG' for R_UM4PL + 11.416 ∆rG' for R_OPHHX3 + 5.70801 ∆rG' for R_CRNDCAL2 + 5.70801 ∆rG' for R_CRNCAL2 + 5.70801 ∆rG' for R_UM3PL + 5.70801 ∆rG' for R_FE3abcpp + 5.70801 ∆rG' for R_LIPAabctex + 5.70801 ∆rG' for R_XYLK2 + 5.70801 ∆rG' for R_CLIPAabctex + 5.70801 ∆rG' for R_K2L4Aabctex + 5.70801 ∆rG' for R_CCGS + 5.70801 ∆rG' for R_ACOLIPAabctex + 5.70801 ∆rG' for R_ECA4COLIPAabctex + 5.70801 ∆rG' for R_GLYC2Pabcpp + 5.70801 ∆rG' for R_AI2abcpp + 5.70801 ∆rG' for R_4HTHRK + 5.70801 ∆rG' for R_O16A4COLIPAabctex + 5.70801 ∆rG' for R_COLIPAabctex + 5.70801 ∆rG' for R_ENLIPAabctex → 5.70801 ∆rG' for R_PYK + 5.70801 ∆rG' for R_PPAKr + 5.70801 ∆rG' for R_ATPS4rpp + 5.70801 ∆rG' for R_ThDPAT | cytosol | - | - | -
log reactant concentration of M_atp_c | 5.70801 ∆rG' for R_PYK + 5.70801 ∆rG' for R_AP5AH + 5.70801 ∆rG' for R_PPAKr + 5.70801 ∆rG' for R_ATPS4rpp → 5.70801 ∆rG' for R_NDPK5 + 5.70801 ∆rG' for R_NDPK6 + 5.70801 ∆rG' for R_NDPK8 + 5.70801 ∆rG' for R_ACS + 5.70801 ∆rG' for R_PPCK + 5.70801 ∆rG' for R_RBFK + 5.70801 ∆rG' for R_XYLK + 5.70801 ∆rG' for R_RBK + 5.70801 ∆rG' for R_GLYK + 5.70801 ∆rG' for R_GLGC + 5.70801 ∆rG' for R_PFK_3 + 5.70801 ∆rG' for R_ACKr + 5.70801 ∆rG' for R_PPS + 5.70801 ∆rG' for R_TDSK + 5.70801 ∆rG' for R_PGK + 5.70801 ∆rG' for R_URIK1 + 5.70801 ∆rG' for R_CYTDK1 + 5.70801 ∆rG' for R_TMDK1 + 5.70801 ∆rG' for R_INSK + 5.70801 ∆rG' for R_FMNAT + 5.70801 ∆rG' for R_PYDXNK + 5.70801 ∆rG' for R_HEX4 + 5.70801 ∆rG' for R_NMNAT + 5.70801 ∆rG' for R_HMPK1 + 5.70801 ∆rG' for R_ACCOAC + 5.70801 ∆rG' for R_NADK + 5.70801 ∆rG' for R_RBK_L1 + 5.70801 ∆rG' for R_ARGSS + 5.70801 ∆rG' for R_CDPMEK + 5.70801 ∆rG' for R_DDGLK + 5.70801 ∆rG' for R_PYDXK + 5.70801 ∆rG' for R_HPPK2 + 5.70801 ∆rG' for R_PTPATi + 5.70801 ∆rG' for R_HEX7 + 5.70801 ∆rG' for R_SADT2 + 5.70801 ∆rG' for R_PFK_2 + 5.70801 ∆rG' for R_UMPK + 5.70801 ∆rG' for R_DURIK1 + 5.70801 ∆rG' for R_CTPS2 + 5.70801 ∆rG' for R_NDPK7 + 5.70801 ∆rG' for R_GMHEPAT + 5.70801 ∆rG' for R_GTPDPK + 5.70801 ∆rG' for R_ADK1 + 5.70801 ∆rG' for R_NDPK2 + 5.70801 ∆rG' for R_NDPK3 + 5.70801 ∆rG' for R_NDPK4 + 5.70801 ∆rG' for R_PNTK + 5.70801 ∆rG' for R_DPCOAK + 5.70801 ∆rG' for R_HETZK + 5.70801 ∆rG' for R_ASNS2 + 5.70801 ∆rG' for R_HSK + 5.70801 ∆rG' for R_GSPMDS + 5.70801 ∆rG' for R_DGK1 + 5.70801 ∆rG' for R_DTMPK + 5.70801 ∆rG' for R_NDPK1 + 5.70801 ∆rG' for R_FRUK + 5.70801 ∆rG' for R_FCLK + 5.70801 ∆rG' for R_GMPS2 + 5.70801 ∆rG' for R_GSNK + 5.70801 ∆rG' for R_ACCOAL + 5.70801 ∆rG' for R_UAAGDS + 5.70801 ∆rG' for R_UAMAS + 5.70801 ∆rG' for R_UAMAGS + 5.70801 ∆rG' for R_NTPP6 + 5.70801 ∆rG' for R_UGMDDS + 5.70801 ∆rG' for R_DBTS + 5.70801 ∆rG' for R_AMANK + 5.70801 ∆rG' for R_ATPPRT + 5.70801 ∆rG' for R_GART + 5.70801 ∆rG' for R_PRPPS + 5.70801 ∆rG' for R_GLUCYS + 5.70801 ∆rG' for R_NADS1 + 5.70801 ∆rG' for R_ASPK + 5.70801 ∆rG' for R_METAT + 5.70801 ∆rG' for R_TMPK + 5.70801 ∆rG' for R_DXYLK + 5.70801 ∆rG' for R_GLYCK2 + 5.70801 ∆rG' for R_CBMKr + 5.70801 ∆rG' for R_PRAGSr + 5.70801 ∆rG' for R_PRFGS + 5.70801 ∆rG' for R_NNATr + 5.70801 ∆rG' for R_ADNCYC + 5.70801 ∆rG' for R_AIRC2 + 5.70801 ∆rG' for R_HEX1 + 11.416 ∆rG' for R_CBPS + 5.70801 ∆rG' for R_GLU5K + 5.70801 ∆rG' for R_TMK + 5.70801 ∆rG' for R_GMPS + 5.70801 ∆rG' for R_SERASr + 5.70801 ∆rG' for R_PMPK + 5.70801 ∆rG' for R_ADSK + 5.70801 ∆rG' for R_SULabcpp + 5.70801 ∆rG' for R_TSULabcpp + 5.70801 ∆rG' for R_DDGALK + 5.70801 ∆rG' for R_TAURabcpp + 5.70801 ∆rG' for R_PACCOAL + 5.70801 ∆rG' for R_FACOAL160t2pp + 5.70801 ∆rG' for R_FACOAL180t2pp + 5.70801 ∆rG' for R_THMabcpp + 5.70801 ∆rG' for R_THRabcpp + 5.70801 ∆rG' for R_VALabcpp + 5.70801 ∆rG' for R_XYLabcpp + 5.70801 ∆rG' for R_GMHEPK + 5.70801 ∆rG' for R_CYTK1 + 5.70801 ∆rG' for R_DAPabcpp + 5.70801 ∆rG' for R_ARGabcpp + 5.70801 ∆rG' for R_ALAabcpp + 5.70801 ∆rG' for R_ALLabcpp + 5.70801 ∆rG' for R_ARBabcpp + 5.70801 ∆rG' for R_CYTK2 + 5.70801 ∆rG' for R_ASPabcpp + 5.70801 ∆rG' for R_GK1 + 5.70801 ∆rG' for R_DHFS + 5.70801 ∆rG' for R_CHLabcpp + 5.70801 ∆rG' for R_FE2abcpp + 5.70801 ∆rG' for R_CYSabcpp + 5.70801 ∆rG' for R_ACGAMK + 5.70801 ∆rG' for R_CYSabc2pp + 5.70801 ∆rG' for R_BUTSO3abcpp + 5.70801 ∆rG' for R_ETHSO3abcpp + 5.70801 ∆rG' for R_PRASCSi + 5.70801 ∆rG' for R_FRULYSK + 5.70801 ∆rG' for R_SULFACabcpp + 5.70801 ∆rG' for R_LIPAabcpp + 5.70801 ∆rG' for R_LIPACabcpp + 5.70801 ∆rG' for R_ISETACabcpp + 5.70801 ∆rG' for R_MSO3abcpp + 5.70801 ∆rG' for R_3PEPTabcpp + 5.70801 ∆rG' for R_4PEPTabcpp + 5.70801 ∆rG' for R_R1PK + 5.70801 ∆rG' for R_R15BPK + 5.70801 ∆rG' for R_LEUabcpp + 5.70801 ∆rG' for R_MALTabcpp + 5.70801 ∆rG' for R_MALTHXabcpp + 5.70801 ∆rG' for R_MALTPTabcpp + 5.70801 ∆rG' for R_MALTTRabcpp + 5.70801 ∆rG' for R_MALTTTRabcpp + 5.70801 ∆rG' for R_FACOAL80t2pp + 5.70801 ∆rG' for R_METabcpp + 5.70801 ∆rG' for R_GGPTRCS + 5.70801 ∆rG' for R_ATPHs + 5.70801 ∆rG' for R_3KGK + 5.70801 ∆rG' for R_ORNabcpp + 5.70801 ∆rG' for R_PIuabcpp + 5.70801 ∆rG' for R_METDabcpp + 5.70801 ∆rG' for R_FACOAL60t2pp + 5.70801 ∆rG' for R_ILEabcpp + 5.70801 ∆rG' for R_PROabcpp + 5.70801 ∆rG' for R_PTRCabcpp + 5.70801 ∆rG' for R_GDPDPK + 5.70801 ∆rG' for R_CRNabcpp + 5.70801 ∆rG' for R_CRNDabcpp + 5.70801 ∆rG' for R_ALLK + 5.70801 ∆rG' for R_FACOAL100t2pp + 5.70801 ∆rG' for R_RIBabcpp + 5.70801 ∆rG' for R_FACOAL120t2pp + 5.70801 ∆rG' for R_FACOAL140t2pp + 5.70801 ∆rG' for R_GLYBabcpp + 5.70801 ∆rG' for R_GLNabcpp + 5.70801 ∆rG' for R_GLUabcpp + 5.70801 ∆rG' for R_HISabcpp + 5.70801 ∆rG' for R_ACGK + 5.70801 ∆rG' for R_LYSabcpp + 5.70801 ∆rG' for R_GNK + 5.70801 ∆rG' for R_RMK + 5.70801 ∆rG' for R_GLYC3Pabcpp + 5.70801 ∆rG' for R_SPMDabcpp + 5.70801 ∆rG' for R_ATPM + 5.70801 ∆rG' for R_NAMNPP + 5.70801 ∆rG' for R_GALabcpp + 5.70801 ∆rG' for R_ANHMK + 5.70801 ∆rG' for R_SHKK + 5.70801 ∆rG' for R_PPK + 5.70801 ∆rG' for R_DADK + 5.70801 ∆rG' for R_GLNS + 5.70801 ∆rG' for R_GTHS + 5.70801 ∆rG' for R_ALAALAr + 5.70801 ∆rG' for R_CYSDabcpp + 5.70801 ∆rG' for R_ADNK1 + 5.70801 ∆rG' for R_GLCabcpp + 5.70801 ∆rG' for R_HEPK1 + 5.70801 ∆rG' for R_HEPK2 + 5.70801 ∆rG' for R_SUCOAS + 5.70801 ∆rG' for R_SUCBZL + 5.70801 ∆rG' for R_NTP1 + 5.70801 ∆rG' for R_PRAIS + 5.70801 ∆rG' for R_GALKr + 5.70801 ∆rG' for R_2AGPEAT160 + 5.70801 ∆rG' for R_PANTS + 5.70801 ∆rG' for R_G3PGabcpp + 5.70801 ∆rG' for R_G3PIabcpp + 5.70801 ∆rG' for R_G3PSabcpp + 5.70801 ∆rG' for R_FACOAL181t2pp + 5.70801 ∆rG' for R_2AGPGAT180 + 5.70801 ∆rG' for R_2AGPGAT181 + 5.70801 ∆rG' for R_2AGPEAT140 + 5.70801 ∆rG' for R_2AGPEAT120 + 5.70801 ∆rG' for R_2AGPEAT161 + 5.70801 ∆rG' for R_2AGPEAT141 + 5.70801 ∆rG' for R_2AGPGAT160 + 5.70801 ∆rG' for R_2AGPGAT141 + 5.70801 ∆rG' for R_PG161abcpp + 5.70801 ∆rG' for R_PGP120abcpp + 5.70801 ∆rG' for R_PGP161abcpp + 5.70801 ∆rG' for R_PGP181abcpp + 5.70801 ∆rG' for R_PA120abcpp + 5.70801 ∆rG' for R_2AGPGAT120 + 5.70801 ∆rG' for R_2AGPEAT180 + 5.70801 ∆rG' for R_2AGPEAT181 + 5.70801 ∆rG' for R_2AGPGAT140 + 5.70801 ∆rG' for R_FACOAL141t2pp + 5.70801 ∆rG' for R_FACOAL161t2pp + 5.70801 ∆rG' for R_PA160abcpp + 5.70801 ∆rG' for R_ALAALAabcpp + 5.70801 ∆rG' for R_G3PEabcpp + 5.70801 ∆rG' for R_G3PCabcpp + 5.70801 ∆rG' for R_2AGPGAT161 + 5.70801 ∆rG' for R_PA181abcpp + 5.70801 ∆rG' for R_PROGLYabcpp + 5.70801 ∆rG' for R_GTHRDabcpp + 5.70801 ∆rG' for R_PG160abcpp + 5.70801 ∆rG' for R_PGP140abcpp + 5.70801 ∆rG' for R_TPRDCOAS + 5.70801 ∆rG' for R_DHBS + 5.70801 ∆rG' for R_PFK + 5.70801 ∆rG' for R_GLYCK + 5.70801 ∆rG' for R_PYDAMK + 5.70801 ∆rG' for R_K2L4Aabcpp + 5.70801 ∆rG' for R_DAGK120 + 5.70801 ∆rG' for R_COLIPAabcpp + 5.70801 ∆rG' for R_ASNS1 + 5.70801 ∆rG' for R_PE141abcpp + 5.70801 ∆rG' for R_PE160abcpp + 5.70801 ∆rG' for R_PE161abcpp + 5.70801 ∆rG' for R_PG140abcpp + 5.70801 ∆rG' for R_PG141abcpp + 5.70801 ∆rG' for R_PG180abcpp + 5.70801 ∆rG' for R_PG181abcpp + 5.70801 ∆rG' for R_PGP141abcpp + 5.70801 ∆rG' for R_PGP160abcpp + 5.70801 ∆rG' for R_PGP180abcpp + 5.70801 ∆rG' for R_PA140abcpp + 5.70801 ∆rG' for R_PG120abcpp + 5.70801 ∆rG' for R_PE140abcpp + 5.70801 ∆rG' for R_PA141abcpp + 5.70801 ∆rG' for R_DAGK140 + 5.70801 ∆rG' for R_DAGK160 + 5.70801 ∆rG' for R_DAGK141 + 5.70801 ∆rG' for R_DAGK161 + 5.70801 ∆rG' for R_PA161abcpp + 5.70801 ∆rG' for R_PA180abcpp + 5.70801 ∆rG' for R_PE120abcpp + 5.70801 ∆rG' for R_PE180abcpp + 5.70801 ∆rG' for R_CGLYabcpp + 5.70801 ∆rG' for R_DAGK180 + 5.70801 ∆rG' for R_DAGK181 + 5.70801 ∆rG' for R_PE181abcpp + 5.70801 ∆rG' for R_GTHRDabc2pp + 11.416 ∆rG' for R_OMMBLHX3 + 5.70801 ∆rG' for R_UM4PL + 11.416 ∆rG' for R_OPHHX3 + 5.70801 ∆rG' for R_CRNDCAL2 + 5.70801 ∆rG' for R_CRNCAL2 + 5.70801 ∆rG' for R_UM3PL + 5.70801 ∆rG' for R_FE3abcpp + 5.70801 ∆rG' for R_LIPAabctex + 5.70801 ∆rG' for R_XYLK2 + 5.70801 ∆rG' for R_CLIPAabctex + 5.70801 ∆rG' for R_K2L4Aabctex + 5.70801 ∆rG' for R_CCGS + 5.70801 ∆rG' for R_LIPATPT + 5.70801 ∆rG' for R_ACOLIPAabctex + 5.70801 ∆rG' for R_ECA4COLIPAabctex + 11.416 ∆rG' for R_AP4AS + 5.70801 ∆rG' for R_GLYC2Pabcpp + 5.70801 ∆rG' for R_AI2abcpp + 5.70801 ∆rG' for R_4HTHRK + 5.70801 ∆rG' for R_O16A4COLIPAabctex + 5.70801 ∆rG' for R_COLIPAabctex + 5.70801 ∆rG' for R_ENLIPAabctex | cytosol | - | - | -
log reactant concentration of M_ppi_c | 5.70801 ∆rG' for R_XPPT + 5.70801 ∆rG' for R_HXPRT + 5.70801 ∆rG' for R_ACS + 5.70801 ∆rG' for R_GLGC + 5.70801 ∆rG' for R_ANPRT + 5.70801 ∆rG' for R_DMATT + 5.70801 ∆rG' for R_GRTT + 45.6641 ∆rG' for R_UDCPDPS + 5.70801 ∆rG' for R_TMPPP + 5.70801 ∆rG' for R_NTPP1 + 5.70801 ∆rG' for R_NTPP2 + 5.70801 ∆rG' for R_FMNAT + 5.70801 ∆rG' for R_NMNAT + 5.70801 ∆rG' for R_ARGSS + 5.70801 ∆rG' for R_KDOCT2 + 5.70801 ∆rG' for R_UAGDP + 5.70801 ∆rG' for R_NNDPR + 5.70801 ∆rG' for R_PTPATi + 5.70801 ∆rG' for R_SADT2 + 5.70801 ∆rG' for R_G1PTT + 5.70801 ∆rG' for R_UPPRT + 5.70801 ∆rG' for R_GMHEPAT + 5.70801 ∆rG' for R_ADPT + 5.70801 ∆rG' for R_HBZOPT + 28.54 ∆rG' for R_OCTDPS + 5.70801 ∆rG' for R_ASNS2 + 5.70801 ∆rG' for R_GMPS2 + 5.70801 ∆rG' for R_GALUi + 5.70801 ∆rG' for R_NTPP3 + 5.70801 ∆rG' for R_NTPP6 + 5.70801 ∆rG' for R_NTPP7 + 5.70801 ∆rG' for R_NTPP8 + 5.70801 ∆rG' for R_ATPPRT + 5.70801 ∆rG' for R_PRATPP + 5.70801 ∆rG' for R_GLUPRT + 5.70801 ∆rG' for R_NADS1 + 5.70801 ∆rG' for R_METAT + 5.70801 ∆rG' for R_PPNCL2 + 5.70801 ∆rG' for R_NNATr + 5.70801 ∆rG' for R_ADNCYC + 5.70801 ∆rG' for R_NTPP4 + 5.70801 ∆rG' for R_GMPS + 5.70801 ∆rG' for R_SERASr + 5.70801 ∆rG' for R_PACCOAL + 5.70801 ∆rG' for R_FACOAL160t2pp + 5.70801 ∆rG' for R_FACOAL180t2pp + 5.70801 ∆rG' for R_DHPS2 + 5.70801 ∆rG' for R_FACOAL80t2pp + 5.70801 ∆rG' for R_PPGPPDP + 5.70801 ∆rG' for R_GUACYC + 5.70801 ∆rG' for R_FACOAL60t2pp + 5.70801 ∆rG' for R_DNTPPA + 5.70801 ∆rG' for R_NTPP9 + 5.70801 ∆rG' for R_NTPP10 + 5.70801 ∆rG' for R_NTPP11 + 5.70801 ∆rG' for R_FACOAL100t2pp + 5.70801 ∆rG' for R_FACOAL120t2pp + 5.70801 ∆rG' for R_FACOAL140t2pp + 5.70801 ∆rG' for R_MEPCT + 5.70801 ∆rG' for R_NTPP5 + 5.70801 ∆rG' for R_NAMNPP + 5.70801 ∆rG' for R_PPK + 5.70801 ∆rG' for R_GUAPRT + 5.70801 ∆rG' for R_DUTPDP + 5.70801 ∆rG' for R_SUCBZL + 5.70801 ∆rG' for R_2AGPEAT160 + 5.70801 ∆rG' for R_PANTS + 5.70801 ∆rG' for R_FACOAL181t2pp + 5.70801 ∆rG' for R_2AGPGAT180 + 5.70801 ∆rG' for R_2AGPGAT181 + 5.70801 ∆rG' for R_2AGPEAT140 + 5.70801 ∆rG' for R_2AGPEAT120 + 5.70801 ∆rG' for R_DASYN160 + 5.70801 ∆rG' for R_DASYN161 + 5.70801 ∆rG' for R_DASYN181 + 5.70801 ∆rG' for R_2AGPEAT161 + 5.70801 ∆rG' for R_2AGPEAT141 + 5.70801 ∆rG' for R_2AGPGAT160 + 5.70801 ∆rG' for R_2AGPGAT141 + 5.70801 ∆rG' for R_2AGPGAT120 + 5.70801 ∆rG' for R_2AGPEAT180 + 5.70801 ∆rG' for R_2AGPEAT181 + 5.70801 ∆rG' for R_2AGPGAT140 + 5.70801 ∆rG' for R_FACOAL141t2pp + 5.70801 ∆rG' for R_FACOAL161t2pp + 5.70801 ∆rG' for R_2AGPGAT161 + 5.70801 ∆rG' for R_DHBS + 5.70801 ∆rG' for R_DASYN140 + 5.70801 ∆rG' for R_DASYN180 + 5.70801 ∆rG' for R_DASYN141 + 5.70801 ∆rG' for R_DHNAOT4 + 5.70801 ∆rG' for R_ASNS1 + 5.70801 ∆rG' for R_DASYN120 + 5.70801 ∆rG' for R_GDPTPDP + 5.70801 ∆rG' for R_CPMPS + 5.70801 ∆rG' for R_LIPATPT + 5.70801 ∆rG' for R_AP4AS → 5.70801 ∆rG' for R_PPA + 5.70801 ∆rG' for R_ORPT | cytosol | - | - | -
log reactant concentration of M_prpp_c | 5.70801 ∆rG' for R_ORPT + 5.70801 ∆rG' for R_PRPPS + 5.70801 ∆rG' for R_R15BPK → 5.70801 ∆rG' for R_XPPT + 5.70801 ∆rG' for R_HXPRT + 5.70801 ∆rG' for R_ANPRT + 5.70801 ∆rG' for R_NNDPR + 5.70801 ∆rG' for R_UPPRT + 5.70801 ∆rG' for R_ADPT + 5.70801 ∆rG' for R_ATPPRT + 5.70801 ∆rG' for R_GLUPRT + 5.70801 ∆rG' for R_NAMNPP + 5.70801 ∆rG' for R_GUAPRT | cytosol | - | - | -
log reactant concentration of M_amp_c | 5.70801 ∆rG' for R_ACS + 5.70801 ∆rG' for R_PPS + 5.70801 ∆rG' for R_NADDP + 5.70801 ∆rG' for R_ARGSS + 5.70801 ∆rG' for R_HPPK2 + 5.70801 ∆rG' for R_ADPT + 5.70801 ∆rG' for R_GTPDPK + 5.70801 ∆rG' for R_ASNS2 + 5.70801 ∆rG' for R_ADPRDP + 5.70801 ∆rG' for R_GMPS2 + 5.70801 ∆rG' for R_NTPP6 + 5.70801 ∆rG' for R_PRPPS + 5.70801 ∆rG' for R_NADS1 + 5.70801 ∆rG' for R_BPNT + 5.70801 ∆rG' for R_GMPS + 5.70801 ∆rG' for R_PACCOAL + 5.70801 ∆rG' for R_FACOAL160t2pp + 5.70801 ∆rG' for R_FACOAL180t2pp + 5.70801 ∆rG' for R_FACOAL80t2pp + 5.70801 ∆rG' for R_FACOAL60t2pp + 5.70801 ∆rG' for R_GDPDPK + 5.70801 ∆rG' for R_FACOAL100t2pp + 5.70801 ∆rG' for R_FACOAL120t2pp + 5.70801 ∆rG' for R_FACOAL140t2pp + 5.70801 ∆rG' for R_PDE1 + 5.70801 ∆rG' for R_ADNK1 + 5.70801 ∆rG' for R_SUCBZL + 5.70801 ∆rG' for R_2AGPEAT160 + 5.70801 ∆rG' for R_PANTS + 5.70801 ∆rG' for R_FACOAL181t2pp + 5.70801 ∆rG' for R_2AGPGAT180 + 5.70801 ∆rG' for R_2AGPGAT181 + 5.70801 ∆rG' for R_2AGPEAT140 + 5.70801 ∆rG' for R_2AGPEAT120 + 5.70801 ∆rG' for R_2AGPEAT161 + 5.70801 ∆rG' for R_2AGPEAT141 + 5.70801 ∆rG' for R_2AGPGAT160 + 5.70801 ∆rG' for R_2AGPGAT141 + 5.70801 ∆rG' for R_2AGPGAT120 + 5.70801 ∆rG' for R_2AGPEAT180 + 5.70801 ∆rG' for R_2AGPEAT181 + 5.70801 ∆rG' for R_2AGPGAT140 + 5.70801 ∆rG' for R_FACOAL141t2pp + 5.70801 ∆rG' for R_FACOAL161t2pp + 5.70801 ∆rG' for R_2AGPGAT161 + 5.70801 ∆rG' for R_ADSL1r + 5.70801 ∆rG' for R_ASNS1 → 5.70801 ∆rG' for R_ADK4 + 5.70801 ∆rG' for R_NTD7 + 5.70801 ∆rG' for R_ADK1 + 5.70801 ∆rG' for R_AMPN + 5.70801 ∆rG' for R_ADK3 | cytosol | - | - | -
log reactant concentration of M_gdp_c | 5.70801 ∆rG' for R_CYTDK2 + 5.70801 ∆rG' for R_URIK2 + 5.70801 ∆rG' for R_SADT2 + 5.70801 ∆rG' for R_ADSS + 5.70801 ∆rG' for R_NTP3 + 5.70801 ∆rG' for R_ADK3 + 11.416 ∆rG' for R_GP4GH + 5.70801 ∆rG' for R_GK1 + 5.70801 ∆rG' for R_PPGPPDP + 5.70801 ∆rG' for R_GDPMNH → 5.70801 ∆rG' for R_NDP3 + 5.70801 ∆rG' for R_NDPK1 + 5.70801 ∆rG' for R_MAN1PT2 + 5.70801 ∆rG' for R_GDPDPK + 5.70801 ∆rG' for R_PYK3 | cytosol | - | - | -
log reactant concentration of M_ppgpp_c | 5.70801 ∆rG' for R_GDPDPK + 5.70801 ∆rG' for R_GTPDPDP → 5.70801 ∆rG' for R_PPGPPDP | cytosol | - | - | -
log reactant concentration of M_gdpmann_c | 5.70801 ∆rG' for R_MAN1PT2 → 5.70801 ∆rG' for R_GMAND + 5.70801 ∆rG' for R_GDPMNH + 5.70801 ∆rG' for R_GDPMNP | cytosol | - | - | -
log reactant concentration of M_man_c | 5.70801 ∆rG' for R_MN6PP + 5.70801 ∆rG' for R_GDPMNH → 5.70801 ∆rG' for R_HEX4 | cytosol | - | - | -
log reactant concentration of M_man6p_c | 5.70801 ∆rG' for R_HEX4 + 5.70801 ∆rG' for R_PMANM + 5.70801 ∆rG' for R_MANPGH + 5.70801 ∆rG' for R_MAN6Pt6_2pp + 5.70801 ∆rG' for R_MANptspp → 5.70801 ∆rG' for R_MAN6PI + 5.70801 ∆rG' for R_MN6PP | cytosol | - | - | -
log reactant concentration of M_f6p_c | 5.70801 ∆rG' for R_MAN6PI + 5.70801 ∆rG' for R_FBP + 5.70801 ∆rG' for R_PGI + 5.70801 ∆rG' for R_TALA + 5.70801 ∆rG' for R_G6PDA + 5.70801 ∆rG' for R_HEX7 + 5.70801 ∆rG' for R_SBTPD + 5.70801 ∆rG' for R_M1PD + 5.70801 ∆rG' for R_TKT2 + 5.70801 ∆rG' for R_ALLULPE + 5.70801 ∆rG' for R_FRUpts2pp + 5.70801 ∆rG' for R_F6Pt6_2pp → 5.70801 ∆rG' for R_F6PA + 5.70801 ∆rG' for R_GF6PTA + 5.70801 ∆rG' for R_F6PP + 5.70801 ∆rG' for R_PFK | cytosol | - | - | -
log reactant concentration of M_g3p_c | 5.70801 ∆rG' for R_FBA + 5.70801 ∆rG' for R_EDA + 5.70801 ∆rG' for R_TKT1 + 5.70801 ∆rG' for R_TGBPA + 5.70801 ∆rG' for R_DDPGALA + 5.70801 ∆rG' for R_TRPS3 + 5.70801 ∆rG' for R_F6PA + 5.70801 ∆rG' for R_TRPS1 + 5.70801 ∆rG' for R_DRPA + 5.70801 ∆rG' for R_TKT2 + 5.70801 ∆rG' for R_TPI → 5.70801 ∆rG' for R_TALA + 5.70801 ∆rG' for R_DXPS + 5.70801 ∆rG' for R_GAPD | cytosol | - | - | -
log reactant concentration of M_co2_c | 5.70801 ∆rG' for R_OMPDC + 5.70801 ∆rG' for R_ICDHyr + 5.70801 ∆rG' for R_PPCK + 5.70801 ∆rG' for R_ME1 + 5.70801 ∆rG' for R_ACHBS + 5.70801 ∆rG' for R_ACLS + 5.70801 ∆rG' for R_POX + 5.70801 ∆rG' for R_IGPS + 5.70801 ∆rG' for R_PPCDC + 5.70801 ∆rG' for R_GLXCL + 5.70801 ∆rG' for R_ADMDC + 5.70801 ∆rG' for R_ARGDC + 5.70801 ∆rG' for R_DXPS + 5.70801 ∆rG' for R_OAADC + 5.70801 ∆rG' for R_GLYCL + 5.70801 ∆rG' for R_NNDPR + 5.70801 ∆rG' for R_URIC + 5.70801 ∆rG' for R_OPHBDC + 5.70801 ∆rG' for R_AOBUTDs + 11.416 ∆rG' for R_CYNTAH + 5.70801 ∆rG' for R_PPNDH + 5.70801 ∆rG' for R_KG6PDC + 5.70801 ∆rG' for R_UGLYCH + 5.70801 ∆rG' for R_AKGDH + 5.70801 ∆rG' for R_ASP1DC + 5.70801 ∆rG' for R_DAPDC + 5.70801 ∆rG' for R_PPND + 5.70801 ∆rG' for R_PDX5PS + 5.70801 ∆rG' for R_GND + 5.70801 ∆rG' for R_TAUDO + 5.70801 ∆rG' for R_ME2 + 5.70801 ∆rG' for R_GLUDC + 5.70801 ∆rG' for R_CO2tpp + 5.70801 ∆rG' for R_MALDDH + 5.70801 ∆rG' for R_FHL + 5.70801 ∆rG' for R_LYSDC + 5.70801 ∆rG' for R_SADH + 5.70801 ∆rG' for R_OMCDC + 5.70801 ∆rG' for R_PDH + 5.70801 ∆rG' for R_UDPGDC + 5.70801 ∆rG' for R_MMCD + 5.70801 ∆rG' for R_ORNDC + 5.70801 ∆rG' for R_DHNAOT4 + 5.70801 ∆rG' for R_PSD160 + 5.70801 ∆rG' for R_PSD161 + 5.70801 ∆rG' for R_PSD180 + 5.70801 ∆rG' for R_PSD140 + 5.70801 ∆rG' for R_PSD141 + 5.70801 ∆rG' for R_PSD120 + 5.70801 ∆rG' for R_PSD181 + 5.70801 ∆rG' for R_OXCDC + 5.70801 ∆rG' for R_CBMD + 5.70801 ∆rG' for R_SEPHCHCS → 5.70801 ∆rG' for R_HCO3E + 5.70801 ∆rG' for R_PPC + 5.70801 ∆rG' for R_DBTS + 5.70801 ∆rG' for R_CBMKr | cytosol | - | - | -
log reactant concentration of M_cbp_c | 5.70801 ∆rG' for R_CBMKr + 5.70801 ∆rG' for R_CBPS + 5.70801 ∆rG' for R_OXAMTC → 5.70801 ∆rG' for R_ASPCT + 5.70801 ∆rG' for R_OCBT | cytosol | - | - | -
log reactant concentration of M_cbasp_c | 5.70801 ∆rG' for R_DHORTS + 5.70801 ∆rG' for R_ASPCT → | cytosol | - | - | -
log reactant concentration of M_citr__L_c | 5.70801 ∆rG' for R_OCBT → 5.70801 ∆rG' for R_ARGSS | cytosol | - | - | -
log reactant concentration of M_argsuc_c | 5.70801 ∆rG' for R_ARGSS → 5.70801 ∆rG' for R_ARGSL | cytosol | - | - | -
log reactant concentration of M_fum_c | 5.70801 ∆rG' for R_ADSL2r + 5.70801 ∆rG' for R_ASPT + 5.70801 ∆rG' for R_HKNTDH + 5.70801 ∆rG' for R_ARGSL + 5.70801 ∆rG' for R_SUCFUMtpp + 5.70801 ∆rG' for R_FUMt2_2pp + 5.70801 ∆rG' for R_FUMt2_3pp + 5.70801 ∆rG' for R_ADSL1r + 5.70801 ∆rG' for R_SUCDi + 5.70801 ∆rG' for R_FUMt1pp → 5.70801 ∆rG' for R_FRD2 + 5.70801 ∆rG' for R_FRD3 + 5.70801 ∆rG' for R_FUM + 5.70801 ∆rG' for R_ASPO5 + 5.70801 ∆rG' for R_DHORDfum | cytosol | - | - | -
log reactant concentration of M_succ_c | 5.70801 ∆rG' for R_FRD2 + 5.70801 ∆rG' for R_FRD3 + 5.70801 ∆rG' for R_SSALx + 5.70801 ∆rG' for R_ICL + 5.70801 ∆rG' for R_SDPDS + 5.70801 ∆rG' for R_SGDS + 5.70801 ∆rG' for R_MCITL2 + 5.70801 ∆rG' for R_HKNDDH + 5.70801 ∆rG' for R_TAUDO + 5.70801 ∆rG' for R_SUCCt2_2pp + 5.70801 ∆rG' for R_SHSL1 + 5.70801 ∆rG' for R_SSALy + 5.70801 ∆rG' for R_ASPO5 + 5.70801 ∆rG' for R_SUCCt2_3pp + 5.70801 ∆rG' for R_DHORDfum + 5.70801 ∆rG' for R_SUCCt1pp → 5.70801 ∆rG' for R_PPCSCT + 5.70801 ∆rG' for R_SUCFUMtpp + 5.70801 ∆rG' for R_TARTRt7pp + 5.70801 ∆rG' for R_CITt7pp + 5.70801 ∆rG' for R_SUCOAS + 5.70801 ∆rG' for R_SUCDi + 5.70801 ∆rG' for R_SUCASPtpp + 5.70801 ∆rG' for R_SUCMALtpp + 5.70801 ∆rG' for R_SUCTARTtpp | cytosol | - | - | -
log reactant concentration of M_cit_c | 5.70801 ∆rG' for R_CS + 5.70801 ∆rG' for R_CITt7pp → 5.70801 ∆rG' for R_CITL + 5.70801 ∆rG' for R_ACONTa + 5.70801 ∆rG' for R_CITt3pp | cytosol | - | - | -
log reactant concentration of M_acon_C_c | 5.70801 ∆rG' for R_ACONIs + 5.70801 ∆rG' for R_ACONTa → 5.70801 ∆rG' for R_ACONTb | cytosol | - | - | -
log reactant concentration of M_icit_c | 5.70801 ∆rG' for R_ACONTb → 5.70801 ∆rG' for R_ICDHyr + 5.70801 ∆rG' for R_ICL | cytosol | - | - | -
log reactant concentration of M_akg_c | 5.70801 ∆rG' for R_ICDHyr + 5.70801 ∆rG' for R_LEUTAi + 5.70801 ∆rG' for R_OHPBAT + 5.70801 ∆rG' for R_PSERT + 5.70801 ∆rG' for R_TDPAGTA + 5.70801 ∆rG' for R_AHGDx + 5.70801 ∆rG' for R_AKGt2rpp + 5.70801 ∆rG' for R_GLUDy + 5.70801 ∆rG' for R_HSTPT + 5.70801 ∆rG' for R_UDPKAAT + 5.70801 ∆rG' for R_SHGO + 5.70801 ∆rG' for R_ARHGDx → 5.70801 ∆rG' for R_PTRCTA + 5.70801 ∆rG' for R_ALATA_L + 5.70801 ∆rG' for R_ASPTA + 5.70801 ∆rG' for R_ILETA + 5.70801 ∆rG' for R_VALTA + 5.70801 ∆rG' for R_ABTA + 5.70801 ∆rG' for R_SDPTA + 5.70801 ∆rG' for R_AKGDH + 5.70801 ∆rG' for R_PHETA1 + 5.70801 ∆rG' for R_SOTA + 5.70801 ∆rG' for R_ACOTA + 5.70801 ∆rG' for R_TAUDO + 5.70801 ∆rG' for R_TYRTA + 5.70801 ∆rG' for R_GLUSy + 5.70801 ∆rG' for R_SEPHCHCS + 5.70801 ∆rG' for R_CYSTA | cytosol | - | - | -
log reactant concentration of M_glu__L_c | 5.70801 ∆rG' for R_PTRCTA + 5.70801 ∆rG' for R_ALATA_L + 5.70801 ∆rG' for R_ASPTA + 5.70801 ∆rG' for R_ILETA + 5.70801 ∆rG' for R_VALTA + 5.70801 ∆rG' for R_ANS + 5.70801 ∆rG' for R_ABTA + 5.70801 ∆rG' for R_GLUR + 5.70801 ∆rG' for R_ADCS + 5.70801 ∆rG' for R_CTPS2 + 5.70801 ∆rG' for R_SGDS + 5.70801 ∆rG' for R_SDPTA + 5.70801 ∆rG' for R_P5CD + 5.70801 ∆rG' for R_GMPS2 + 5.70801 ∆rG' for R_GF6PTA + 5.70801 ∆rG' for R_GLUN + 5.70801 ∆rG' for R_GLUPRT + 5.70801 ∆rG' for R_PHETA1 + 5.70801 ∆rG' for R_SOTA + 5.70801 ∆rG' for R_ACOTA + 5.70801 ∆rG' for R_PRFGS + 5.70801 ∆rG' for R_CBPS + 5.70801 ∆rG' for R_GGGABAH + 5.70801 ∆rG' for R_LALGP + 5.70801 ∆rG' for R_GLUabcpp + 5.70801 ∆rG' for R_GLUABUTt7pp + 5.70801 ∆rG' for R_GLUt2rpp + 5.70801 ∆rG' for R_TYRTA + 11.416 ∆rG' for R_GLUSy + 5.70801 ∆rG' for R_IG3PS + 5.70801 ∆rG' for R_ASNS1 + 5.70801 ∆rG' for R_CYSTA → 5.70801 ∆rG' for R_LEUTAi + 5.70801 ∆rG' for R_OHPBAT + 5.70801 ∆rG' for R_GLUCYS + 5.70801 ∆rG' for R_PSERT + 5.70801 ∆rG' for R_GLU5K + 5.70801 ∆rG' for R_TDPAGTA + 5.70801 ∆rG' for R_GLUDC + 5.70801 ∆rG' for R_DHFS + 5.70801 ∆rG' for R_GGPTRCS + 5.70801 ∆rG' for R_GLUDy + 5.70801 ∆rG' for R_HSTPT + 5.70801 ∆rG' for R_GLNS + 5.70801 ∆rG' for R_UDPKAAT + 5.70801 ∆rG' for R_ACGS | cytosol | - | - | -
log reactant concentration of M_coa_c | 5.70801 ∆rG' for R_CS + 5.70801 ∆rG' for R_PTAr + 5.70801 ∆rG' for R_GLYAT + 5.70801 ∆rG' for R_DPCOAK + 5.70801 ∆rG' for R_AST + 5.70801 ∆rG' for R_HSST + 5.70801 ∆rG' for R_SPMDAT1 + 5.70801 ∆rG' for R_SPMDAT2 + 5.70801 ∆rG' for R_TDPADGAT + 5.70801 ∆rG' for R_MALS + 5.70801 ∆rG' for R_G1PACT + 5.70801 ∆rG' for R_SERAT + 5.70801 ∆rG' for R_PTA2 + 5.70801 ∆rG' for R_MCITS + 5.70801 ∆rG' for R_IPPS + 5.70801 ∆rG' for R_ACACT7r + 5.70801 ∆rG' for R_ACACT2r + 5.70801 ∆rG' for R_ACACT3r + 5.70801 ∆rG' for R_ACACT4r + 5.70801 ∆rG' for R_ACACT5r + 5.70801 ∆rG' for R_MALTATr + 5.70801 ∆rG' for R_ACACT6r + 5.70801 ∆rG' for R_ACANTHAT + 5.70801 ∆rG' for R_FACOAE181 + 5.70801 ∆rG' for R_FACOAE160 + 5.70801 ∆rG' for R_FACOAE140 + 5.70801 ∆rG' for R_O16AT + 5.70801 ∆rG' for R_THDPS + 5.70801 ∆rG' for R_ACACT1r + 5.70801 ∆rG' for R_ACGS + 5.70801 ∆rG' for R_GLCATr + 5.70801 ∆rG' for R_FACOAE180 + 5.70801 ∆rG' for R_FACOAE100 + 5.70801 ∆rG' for R_FACOAE80 + 5.70801 ∆rG' for R_FACOAE60 + 5.70801 ∆rG' for R_FACOAE141 + 5.70801 ∆rG' for R_FACOAE161 + 5.70801 ∆rG' for R_FACOAE120 + 5.70801 ∆rG' for R_PACOAT + 5.70801 ∆rG' for R_DHNCOAT + 5.70801 ∆rG' for R_METNA + 5.70801 ∆rG' for R_3HBZCT → 5.70801 ∆rG' for R_ACALD + 5.70801 ∆rG' for R_ACS + 5.70801 ∆rG' for R_PFL + 5.70801 ∆rG' for R_ACCOAL + 5.70801 ∆rG' for R_AKGDH + 5.70801 ∆rG' for R_PACCOAL + 5.70801 ∆rG' for R_FACOAL160t2pp + 5.70801 ∆rG' for R_FACOAL180t2pp + 5.70801 ∆rG' for R_FACOAL80t2pp + 5.70801 ∆rG' for R_FACOAL60t2pp + 5.70801 ∆rG' for R_FACOAL100t2pp + 5.70801 ∆rG' for R_FACOAL120t2pp + 5.70801 ∆rG' for R_FACOAL140t2pp + 5.70801 ∆rG' for R_PDH + 5.70801 ∆rG' for R_SUCOAS + 5.70801 ∆rG' for R_SUCBZL + 5.70801 ∆rG' for R_FACOAL181t2pp + 5.70801 ∆rG' for R_FACOAL141t2pp + 5.70801 ∆rG' for R_FACOAL161t2pp + 5.70801 ∆rG' for R_OBTFL + 5.70801 ∆rG' for R_CRNDCAL2 + 5.70801 ∆rG' for R_CRNCAL2 + 5.70801 ∆rG' for R_ACACT8r + 5.70801 ∆rG' for R_3OXCOAT | cytosol | - | - | -
log reactant concentration of M_accoa_c | 5.70801 ∆rG' for R_ACALD + 5.70801 ∆rG' for R_ACS + 5.70801 ∆rG' for R_PFL + 5.70801 ∆rG' for R_PDH + 5.70801 ∆rG' for R_ACACT8r + 5.70801 ∆rG' for R_3OXCOAT → 5.70801 ∆rG' for R_CS + 5.70801 ∆rG' for R_PTAr + 5.70801 ∆rG' for R_ACCOAC + 5.70801 ∆rG' for R_ACACCT + 5.70801 ∆rG' for R_BUTCT + 5.70801 ∆rG' for R_GLYAT + 5.70801 ∆rG' for R_SPMDAT1 + 5.70801 ∆rG' for R_SPMDAT2 + 5.70801 ∆rG' for R_TDPADGAT + 5.70801 ∆rG' for R_MALS + 5.70801 ∆rG' for R_G1PACT + 5.70801 ∆rG' for R_SERAT + 5.70801 ∆rG' for R_IPPS + 5.70801 ∆rG' for R_ACACT7r + 5.70801 ∆rG' for R_ACACT2r + 5.70801 ∆rG' for R_ACACT3r + 5.70801 ∆rG' for R_ACACT4r + 5.70801 ∆rG' for R_ACACT5r + 5.70801 ∆rG' for R_MALTATr + 5.70801 ∆rG' for R_ACACT6r + 5.70801 ∆rG' for R_ACANTHAT + 5.70801 ∆rG' for R_O16AT + 11.416 ∆rG' for R_ACACT1r + 5.70801 ∆rG' for R_ACGS + 5.70801 ∆rG' for R_GLCATr + 5.70801 ∆rG' for R_HXCT + 5.70801 ∆rG' for R_ACOXT + 5.70801 ∆rG' for R_METNA | cytosol | - | - | -
log reactant concentration of M_aacoa_c | 5.70801 ∆rG' for R_ACACCT + 5.70801 ∆rG' for R_ACACT1r → 5.70801 ∆rG' for R_HACD1 | cytosol | - | - | -